Butanoate metabolism in an organism or community that the file does not name
Subsystem of 645463.109.PATRIC.KEGGprot.bhi (csbl/cdifficile_diet_interactions), a genome-scale metabolic model of an organism or community that the file does not name. It holds 7 reactions and 16 genes.
The model file names no subsystems; reactions are grouped by the subsystem or pathway that their identifiers have in BiGG, VMH, KEGG or MetaCyc, so a group may be only a fragment of its pathway.
Gene identifiers with a prefix, such as cdf:CD630_23420, appear to be sequence matches in KEGG and can belong to other species.

reaction | equation | compartment | EC | gene rule | PMID
rxn16140_c: Succinate-Semialdehyde:Nadp+ Oxidoreductase (Coa-Acylating) | Succinyl-CoA + NADPH + H+ <-> 4-Oxobutanoate + NADP + CoA | cytosol | 1.2.1.76 | cdf:CD630_23420 | -
rxn38972_c: 4-Hydroxybutanoate:NAD+ oxidoreductase | NADH + H+ + 4-Oxobutanoate <-> NAD + 4-Hydroxybutanoate | cytosol | 1.1.1.61, 1.2.1.16 | cdc:CD196_2181 | -
rxn25216_c: RXN-8889 | 4-Hydroxybutanoate + Acetyl-CoA <-> 4-Hydroxybutyryl-CoA + Acetate | cytosol | 2.8.3.- | med:MELS_0437 or cdf:CD630_23390 or ctyk:CTK_C07660 | -
rxn00875_c: Butanoyl-CoA:acetate CoA-transferase | Acetate + Butyryl-CoA <-> Acetyl-CoA + Butyrate | cytosol | 2.8.3.8 | cdc:CD196_2518 or cdc:CD196_2519 | -
rxn01236_c: Atp:Butanoate 1-Phosphotransferase | Butyrate + ATP <-> Butanoylphosphate + ADP | cytosol | 2.7.2.7 | cdf:CD630_01130 or cdf:CD630_23790 or cdf:CD630_24260 | -
rxn00871_c: Butanoyl-Coa:Phosphate Butanoyltransferase | Butyryl-CoA + Phosphate <-> Butanoylphosphate + CoA | cytosol | 2.3.1.19 | cdf:CD630_24250 or cni:Calni_0776 or cdf:CD630_01120 or ddf:DEFDS_1240 or cdf:CD630_07150 | -
rxn02171_c: Vinylacetyl-CoA delta3-delta2-isomerase | 3-Butenoyl-CoA <-> Crotonyl-CoA | cytosol | 5.3.3.3 | cdf:CD630_23410 | -

Genes: cdf:CD630_23420, cdf:CD630_01130, cdf:CD630_23790, cdf:CD630_24260, cdf:CD630_24250, cni:Calni_0776, cdf:CD630_01120, ddf:DEFDS_1240, cdf:CD630_07150, med:MELS_0437, cdf:CD630_23390, ctyk:CTK_C07660, cdc:CD196_2518, cdc:CD196_2519, cdf:CD630_23410, cdc:CD196_2181